AGORA2 Salmonella enterica subsp enterica serovar Enteritidis str 635290 58, a genome-scale metabolic model of Salmonella enterica subsp enterica serovar Enteritidis str 635290 58: subsystems with one or two reactions

Carbon fixation pathways in prokaryotes
1. 3-Hydroxypropionyl-CoA hydro-lyase (3HPCOAHL)
   3-hydroxypropanoyl-CoA(4-) ⇌ H2O + acryloyl-CoA(4-)  (cytosol)
   Genes: SEEE9058_RS24450 or SEEE9058_RS28940

Phosphonate and phosphinate metabolism
1. 2 aminoethylphosphonate pyruvate transaminase (AEPPT), EC 2.6.1.37
   (2-Aminoethyl)phosphonate + Pyruvate → L-alanine + Phosphonoacetaldehyde  (cytosol)
   Genes: SEEE9058_RS44510

Aminobenzoate degradation
1. Acylamide aminohydrolase (BZAMAH), EC 3.5.1.4
   Benzamide + H2O → benzoate + Ammonium  (cytosol)
   Genes: SEEE9058_RS45450 or SEEE9058_RS42060

Transport, extracellular
1. Benzamide diffusion extracellular to periplasm (BZAMtex)
   Benzamide [extracellular space] ⇌ Benzamide [periplasm]

Biosynthesis of siderophore group nonribosomal peptides
1. isochorismatase (ICHORT), EC 3.3.2.1
   H2O + Isochorismate → 2,3-Dihydro-2,3-dihydroxybenzoate + Pyruvate  (cytosol)
   Genes: SEEE9058_RS45280
2. 2,3-dihydro-2,3-dihydroxybenzoate dehydrogenase (DHBD), EC 1.3.1.28
   2,3-Dihydro-2,3-dihydroxybenzoate + NAD+ ⇌ 2,3-Dihydroxybenzoate + H+ + NADH  (cytosol)
   Genes: SEEE9058_RS45285

Nucleotide sugar metabolism
1. Glucose-1-Phosphate Thymidylyltransferase (G1PTT), EC 2.7.7.24
   dTTP + D-Glucose 1-phosphate + H+ → dTDP-glucose(2-) + Diphosphate  (cytosol)
   Genes: SEEE9058_RS24170 or SEEE9058_RS40745
2. DTDPglucose 4, 6-Dehydratase (TDPGDH), EC 4.2.1.46
   dTDP-glucose(2-) → dTDP-4-dehydro-6-deoxy-alpha-D-glucose(2-) + H2O  (cytosol)
   Genes: SEEE9058_RS40755 or SEEE9058_RS40710 or SEEE9058_RS24165

tRNA Charging
1. glutamyl-tRNA reductase (GLUTRR), EC 1.2.1.70
   L-Glutamyl-tRNA(Glu) + H+ + NADPH → L-Glutamate 1-semialdehyde + NADP+ + tRNA (Glu)  (cytosol)
   Genes: SEEE9058_RS45905
2. Glutamyl-tRNA synthetase (GLUTRS), EC 6.1.1.17
   ATP + L-glutamate + tRNA (Glu) → AMP + L-Glutamyl-tRNA(Glu) + Diphosphate  (cytosol)
   Genes: SEEE9058_RS28780

Miscellaneous
1. Carboxylic Acid Dissociation (H2CO3D), EC 4.2.1.1
   CO2 + H2O ⇌ H+ + Bicarbonate  (cytosol)
   Genes: SEEE9058_RS33025 or SEEE9058_RS34265

Squalene and cholesterol synthesis
1. Isopentenyl-Diphosphate D-Isomerase (IPDDI), EC 5.3.3.2
   Isopentenyl diphosphate ⇌ Dimethylallyl diphosphate  (cytosol)
   Genes: SEEE9058_RS35550

Aminophosphonate metabolism
1. phosphonoacetaldehyde hydrolase (PACTH), EC 3.11.1.1
   H2O + Phosphonoacetaldehyde → Acetaldehyde + phosphate  (cytosol)
   Genes: SEEE9058_RS44515

Oxidative phosphorylation
1. Inorganic Diphosphatase (PPA), EC 3.6.1.1
   H2O + Diphosphate → H+ + 2 phosphate  (cytosol)
   Genes: SEEE9058_RS31225

Lipoate metabolism
1. RE1944 (RE1944C), EC 2.3.1.65
   ATP + Lipoate ⇌ lipoyl-AMP(1-) + Diphosphate  (cytosol)
   Genes: SEEE9058_RS26360 or SEEE9058_RS26365

Selenoamino acid metabolism
1. Selenophosphate Synthase (SELNPS), EC 2.7.9.3
   ATP + H2O + Selenide → AMP + phosphate + Selenophosphate  (cytosol)
   Genes: SEEE9058_RS27500

Naphthalene degradation
1. Acetyl-CoA:acetoacetyl-CoA transferase, alpha subunit (EC 2.8.3.8) (SNCOAT), EC 2.8.3.-
   Naphthyl-2-methyl-succinic acid + Succinyl-CoA ⇌ Naphthyl-2-methyl-succinyl-CoA + Succinate  (cytosol)
   Genes: SEEE9058_RS27215 and SEEE9058_RS27215